# D-Amino acid metabolism - Brucella melitensis M5-90
KEGG pathway bmg00470
Organism: Brucella melitensis M5-90 (Prokaryotes > Bacteria > Alphaproteobacteria > Brucella)
Projected from a reference pathway through KEGG orthologs, so not all of it need apply to this organism.
Class: Metabolism > Metabolism of other amino acids

Hydroxyproline degradation, trans-4-hydroxy-L-proline => 2-oxoglutarate (module M00948, partly present):
(1) Hydroxyproline <=> cis-4-Hydroxy-D-proline (R03296, EC 5.1.1.8). Catalysed by 4-hydroxyproline epimerase: BM590_A1783.
(2) cis-4-Hydroxy-D-proline => 1-Pyrroline-4-hydroxy-2-carboxylate. Reaction R11428. No gene is listed for this step.
(3) 1-Pyrroline-4-hydroxy-2-carboxylate => 2,5-Dioxopentanoate. 1-Pyrroline-4-hydroxy-2-carboxylate + H2O <=> 2,5-Dioxopentanoate + Ammonia (R02280, EC 3.5.4.22). Catalysed by 1-pyrroline-4-hydroxy-2-carboxylate deaminase: BM590_B0232.
(4) 2,5-Dioxopentanoate => 2-Oxoglutarate. Reaction R00264. No gene is listed for this step.

Further reactions:
* D-Ornithine <=> 5-Amino-2-oxopentanoic acid. D-Ornithine + 2-Oxo acid <=> 5-Amino-2-oxopentanoic acid + D-Amino acid (R02459, EC 2.6.1.21). Catalysed by D-alanine transaminase: BM590_B0901.
* D-Arginine <=> 5-Guanidino-2-oxopentanoate. D-Arginine + 2-Oxo acid <=> 5-Guanidino-2-oxopentanoate + D-Amino acid (R02924, EC 2.6.1.21). Catalysed by D-alanine transaminase: BM590_B0901.
* L-Alanine <=> D-Alanine (R00401, EC 5.1.1.1). Catalysed by alanine racemase: BM590_B0887.
* D-Alanine <=> Pyruvate. D-Alanine + 2-Oxoglutarate <=> Pyruvate + D-Glutamate (R01148, EC 2.6.1.21). Catalysed by D-alanine transaminase: BM590_B0901.
* D-Alanine => D-Alanyl-D-alanine. ATP + 2 D-Alanine <=> ADP + Orthophosphate + D-Alanyl-D-alanine (R01150, EC 6.3.2.4). Catalysed by D-alanine-D-alanine ligase: BM590_A1274, BM590_A1429.
* D-Alanine <=> Pyruvate. D-Amino acid + Pyruvate <=> 2-Oxo acid + D-Alanine (R01344, EC 2.6.1.21). Catalysed by D-alanine transaminase: BM590_B0901.
* D-Glutamine => D-Glutamate. D-Glutamine + H2O <=> D-Glutamate + Ammonia (R01579, EC 3.5.1.2). Catalysed by glutaminase: BM590_B0329; phosphoribosylformylglycinamidine synthase subunit PurQ / glutaminase: BM590_A0848.
* D-Glutamate => UDP-N-acetylmuramoyl-L-alanyl-D-glutamate. ATP + UDP-N-acetylmuramoyl-L-alanine + D-Glutamate <=> ADP + Orthophosphate + UDP-N-acetylmuramoyl-L-alanyl-D-glutamate (R02783, EC 6.3.2.9). Catalysed by UDP-N-acetylmuramoylalanine--D-glutamate ligase: BM590_A1434.
* N-Acetyl-D-glutamate <=> N-Acetyl-L-glutamate (R13097, EC 5.1.1.25). Catalysed by L-Ala-D/L-Glu epimerase / N-acetyl-D-glutamate racemase: BM590_A1019.
* L-Glutamate <=> D-Glutamate (R00260, EC 5.1.1.3). Catalysed by glutamate racemase: BM590_A1193.
* D-Phenylalanine => Phenylpyruvate. D-Phenylalanine + H2O + Quinone <=> Phenylpyruvate + Ammonia + Hydroquinone (R01374, EC 1.4.5.1). Catalysed by D-amino-acid dehydrogenase: dadA (BM590_B0888).
* D-Phenylalanine <=> Phenylpyruvate. D-Phenylalanine + 2-Oxoglutarate <=> Phenylpyruvate + D-Glutamate (R01582, EC 2.6.1.21). Catalysed by D-alanine transaminase: BM590_B0901.
* LL-2,6-Diaminoheptanedioate <=> meso-2,6-Diaminoheptanedioate (R02735, EC 5.1.1.7). Catalysed by diaminopimelate epimerase: BM590_A1917.
* meso-2,6-Diaminoheptanedioate => L-Lysine. meso-2,6-Diaminoheptanedioate <=> L-Lysine + CO2 (R00451, EC 4.1.1.20). Catalysed by diaminopimelate decarboxylase: BM590_A1970.
* D-Lysine => 6-Amino-2-oxohexanoate. D-Lysine + 2-Oxo acid <=> 6-Amino-2-oxohexanoate + D-Amino acid (R02851, EC 2.6.1.21). Catalysed by D-alanine transaminase: BM590_B0901.
